One subsystem of SRR9220398.asm1 (Gibbons-Lab/2021_microbiome_course_data), a genome-scale metabolic model of an organism or community that the file does not name: 9 reactions and 16 genes.
The model file names no subsystems; reactions are grouped by the subsystem or pathway that their identifiers have in BiGG, VMH, KEGG or MetaCyc, so a group may be only a fragment of its pathway.

reaction | equation | compartment | EC | gene rule | PMID
Alanine racemase | L-Alanine <=> D-Alanine | cytosol | 5.1.1.1 | k141_489_7 or k141_533_54 or k141_588_10 | -
L-alanine transaminase | 2-Oxoglutarate + L-Alanine <=> L-Glutamate + Pyruvate | cytosol | 2.6.1.2 | k141_1026_2 or k141_449_75 or k141_49_29 or k141_620_97 | -
Aspartate transaminase | 2-Oxoglutarate + L-Aspartate <=> L-Glutamate + Oxaloacetate | cytosol | 2.6.1.1 | k141_1026_2 or k141_1158_16 or k141_205_50 or k141_449_75 or k141_49_29 or k141_620_57 or k141_620_97 | -
L-asparaginase | L-Asparagine + H2O => L-Aspartate + Ammonium | periplasm | 3.5.1.1, 3.5.1.38, 3.5.5.4 | k141_283_8 | -
Aspartate racemase | D-Aspartate <=> L-Aspartate | cytosol | 5.1.1.13 | k141_415_21 | -
Asparagine synthase (glutamine-hydrolysing) | L-Aspartate + ATP + L-Glutamine + H2O => AMP + L-Asparagine + L-Glutamate + H+ + Diphosphate | cytosol | 6.3.5.4 | k141_1134_1 or k141_579_13 | -
L-asparaginase | L-Asparagine + H2O => L-Aspartate + Ammonium | cytosol | 3.5.1.1, 3.5.1.38, 3.5.5.4 | k141_1134_1 or k141_283_8 or k141_579_13 | -
Asparagine synthetase | L-Aspartate + ATP + Ammonium => AMP + L-Asparagine + H+ + Diphosphate | cytosol | 6.3.1.1, 6.3.5.4 | k141_283_8 or k141_579_13 | -
L-aspartate oxidase | L-Aspartate + H2O + O2 => Hydrogen peroxide + Ammonium + Oxaloacetate | cytosol | 1.4.3.16, 1.4.3.2 | k141_1197_42 or k141_624_7 | -

Subsystem: Alanine and Aspartate Metabolism